AGORA2 Proteus mirabilis PR03: Tetrahydrobiopterin metabolism
Organism: Proteus mirabilis PR03
3 reactions and 2 genes.
Reactions are grouped by the subsystem they have in other AGORA2 strains.

reaction | equation | compartment | EC | gene rule | PMID
6, 7-Dihydropteridine Reductase | 6,7-dihydrobiopterin + H+ + NADH → NAD+ + 5,6,7,8-tetrahydrobiopterin | cytoplasm | 1.5.1.34 | G420_RS0111155 | -
GTP Cyclohydrolase I | GTP + H2O → 7,8-dihydroneopterin 3-triphosphate(4-) + Formate + H+ | cytoplasm | 3.5.4.16 | 1279010.3.2796_1.peg | -
NADPH:6, 7-Dihydropteridine Oxidoreductase Ec:1.5.1.34 | 6,7-dihydrobiopterin + H+ + NADPH → NADP+ + 5,6,7,8-tetrahydrobiopterin | cytoplasm | - | G420_RS0111155 | -

Genes: G420_RS0111155, 1279010.3.2796_1.peg